Pathway: Mismatch repair - Stutzerimonas stutzeri DSM 10701
KEGG pathway psj03430
Organism: Stutzerimonas stutzeri DSM 10701 (Prokaryotes > Bacteria > other Gammaproteobacteria > Stutzerimonas)
Genes are placed on KEGG's reference pathway by orthology. The organism may not use every step.
Class: Genetic Information Processing > Replication and repair

DNA mismatch repair (MMR) is a highly conserved biological pathway that plays a key role in maintaining genomic stability. MMR corrects DNA mismatches generated during DNA replication, thereby preventing mutations from becoming permanent in dividing cells. MMR also suppresses homologous recombination and was recently shown to play a role in DNA damage signaling. Defects in MMR are associated with genome-wide instability, predisposition to certain types of cancer including HNPCC, resistance to certain chemotherapeutic agents, and abnormalities in meiosis and sterility in mammalian systems. The Escherichia coli MMR pathway has been extensively studied and is well characterized. In E. coli, the mismatch-activated MutS-MutL-ATP complex licenses MutH to incise the nearest unmethylated GATC sequence. UvrD and an exonuclease generate a gap. This gap is filled by pol III and DNA ligase. The GATC sites are then methylated by Dam. Several human MMR proteins have been identified based on their homology to E. coli MMR proteins. These include human homologs of MutS and MutL. Although E. coli MutS and MutL proteins are homodimers, human MutS and MutL homologs are heterodimers. The role of hemimethylated dGATC sites as a signal for strand discrimination is not conserved from E. coli to human. Human MMR is presumed to be nick-directed in vivo, and is thought to discriminate daughter and template strands using a strand-specific nick.

Genes
PSJM300_05535: DNA mismatch repair protein MutS [K03555]
mutL (PSJM300_15730): DNA mismatch repair protein [K03572]
uvrD (PSJM300_01185): DNA-dependent helicase II [K03657; EC 5.6.2.4]
sbcB (PSJM300_04425): exonuclease I [K01141; EC 3.1.11.1]
xseA (PSJM300_12995): exodeoxyribonuclease VII large subunit [K03601; EC 3.1.11.6]
PSJM300_15865: exodeoxyribonuclease VII small subunit [K03602; EC 3.1.11.6]
PSJM300_13105: single-stranded-DNA-specific exonuclease RecJ [K07462; EC 3.1.-.-]
PSJM300_16775: single-stranded DNA-binding protein [K03111]
dnaE (PSJM300_13920): DNA polymerase III subunit alpha [K02337; EC 2.7.7.7]
PSJM300_00010: DNA polymerase III subunit beta [K02338; EC 2.7.7.7]
PSJM300_11270: DNA polymerase III subunits gamma and tau [K02343; EC 2.7.7.7]
holA (PSJM300_17150): DNA polymerase III subunit delta [K02340; EC 2.7.7.7]
PSJM300_12770: DNA polymerase III subunit delta' [K02341; EC 2.7.7.7]
PSJM300_01935: DNA polymerase III subunit epsilon [K02342; EC 2.7.7.7]
PSJM300_10210: DNA polymerase III subunit epsilon [K02342; EC 2.7.7.7]
PSJM300_05695: DNA polymerase III subunit chi [K02339; EC 2.7.7.7]
ligB (PSJM300_01765): NAD-dependent DNA ligase LigB [K01972; EC 6.5.1.2]
ligA (PSJM300_08770): NAD-dependent DNA ligase LigA [K01972; EC 6.5.1.2]
